SRR22360839_bin.14 (ParkinsonLab/Chicken_microbiome): 3-chlorotoluene degradation II
Organism: an organism or community that the file does not name
8 reactions and 3 genes.

- H2O + NAD + p-Hydroxybenzaldehyde ⇌ 2 H+ + NADH + 4-Hydroxybenzoate in the cytosol. 4-hydroxybenzaldehyde:NAD+ oxidoreductase (EC 1.2.1.28), encoded by k141_126325_3345_1930.
- H2O + NAD + Benzaldehyde ⇌ 2 H+ + NADH + Benzoate in the cytosol. Benzaldehyde:NAD+ oxidoreductase (EC 1.2.1.29), encoded by k141_126325_3360_1996.
- NAD + 2-phenylethanol ⇌ H+ + NADH + alpha-Tolualdehyde in the cytosol. Phenylethylalcohol:NAD+ oxidoreductase (EC 1.1.1.1), encoded by k141_13032_2514_1303.
- NAD + Tyrosol ⇌ H+ + NADH + 4-Hydroxyphenylacetaldehyde in the cytosol. 4-Hydroxyphenylethanol:NAD+ oxidoreductase (EC 1.1.1.1), encoded by k141_13032_2514_1303.
- H2O + NADP + p-Tolualdehyde ⇌ 2 H+ + NADPH + Toluate in the cytosol. p-Methylbenzaldehyde:NADP+ oxidoreductase (EC 1.2.1.28), encoded by k141_126325_3345_1930.
- H2O + NADP + o-Tolualdehyde ⇌ 2 H+ + NADPH + o-Toluate in the cytosol. rxn03934 (EC 1.2.1.28), encoded by k141_126325_3345_1930.
- H2O + NADP + m-Tolualdehyde ⇌ 2 H+ + NADPH + m-toluate in the cytosol. rxn03935 (EC 1.2.1.28), encoded by k141_126325_3345_1930.
- H2O + NAD + 3-Hydroxybenzaldehyde ⇌ 2 H+ + NADH + 3-Hydroxybenzoate in the cytosol. 3-hydroxybenzaldehyde:NAD+ oxidoreductase (EC 1.2.1.28), encoded by k141_126325_3345_1930.